ModelinRefCondition_pgp161_c (bgoli/cbmpy-dev): Cofactor and Prosthetic Group Biosynthesis
Organism: an organism or community that the file does not name
67 reactions.
The model file names no subsystems; reactions are grouped by the subsystem or pathway that their identifiers have in BiGG, VMH, KEGG or MetaCyc, so a group may be only a fragment of its pathway.

1. thiamine kinase, EC 2.7.1.89
   ATP + Thiamin => ADP + H+ + Thiamin monophosphate  (cytosol)

2. 4-amino-4-deoxychorismate synthase, EC 2.6.1.85
   L-Glutamine + chorismate => L-Glutamate + 4-amino-4-deoxychorismate  (cytosol)

3. 4-aminobenzoate synthase, EC 4.1.3.38
   4-amino-4-deoxychorismate => H+ + Pyruvate + 4-Aminobenzoate  (cytosol)

4. 1-deoxy-D-xylulose 5-phosphate synthase, EC 2.2.1.7
   H+ + Pyruvate + Glyceraldehyde 3-phosphate => CO2 + 1-deoxy-D-xylulose 5-phosphate  (cytosol)

5. thiazole phosphate synthesis
   ATP + L-Cysteine + 1-deoxy-D-xylulose 5-phosphate + L-Tyrosine => H+ + CO2 + H2O + Diphosphate + AMP + L-Alanine + 4-Hydroxy-benzyl alcohol + 4-Methyl-5-(2-phosphoethyl)-thiazole  (cytosol)

6. thiamine-phosphate diphosphorylase, EC 2.5.1.3
   H+ + 4-Methyl-5-(2-phosphoethyl)-thiazole + 2-Methyl-4-amino-5-hydroxymethylpyrimidine diphosphate => Diphosphate + Thiamin monophosphate  (cytosol)

7. 8-amino-7-oxononanoate synthase, EC 2.3.1.47
   H+ + L-Alanine + Pimeloyl-CoA <=> CO2 + CoA + 8-Amino-7-oxononanoate  (cytosol)

8. Pyridoxine 5'-phosphate synthase
   NAD+ + 1-deoxy-D-xylulose 5-phosphate + O-Phospho-4-hydroxy-L-threonine => H+ + NADH + CO2 + 2 H2O + Phosphate + Pyridoxine 5'-phosphate  (cytosol)

9. 1-deoxy-D-xylulose reductoisomerase, EC 1.1.1.267
   H+ + NADPH + 1-deoxy-D-xylulose 5-phosphate => NADP+ + 2-C-methyl-D-erythritol 4-phosphate  (cytosol)

10. 2-C-methyl-D-erythritol 4-phosphate cytidylyltransferase, EC 2.7.7.60
   H+ + CTP + 2-C-methyl-D-erythritol 4-phosphate => Diphosphate + 4-(cytidine 5'-diphospho)-2-C-methyl-D-erythritol  (cytosol)

11. 4-(cytidine 5'-diphospho)-2-C-methyl-D-erythritol kinase, EC 2.7.1.148
   ATP + 4-(cytidine 5'-diphospho)-2-C-methyl-D-erythritol => ADP + H+ + 2-phospho-4-(cytidine 5'-diphospho)-2-C-methyl-D-erythritol  (cytosol)

12. 2-C-methyl-D-erythritol 2,4-cyclodiphosphate synthase, EC 4.6.1.12
   2-phospho-4-(cytidine 5'-diphospho)-2-C-methyl-D-erythritol => CMP + 2-C-methyl-D-erythritol 2,4-cyclodiphosphate  (cytosol)

13. Glutamyl-tRNA synthetase, EC 6.1.1, 6.1.1.17, 6.1.1.24
   ATP + L-Glutamate + tRNA (Glu) => Diphosphate + AMP + L-Glutamyl-tRNA(Glu)  (cytosol)

14. glutamyl-tRNA reductase, EC 1.2.1.70
   H+ + NADPH + L-Glutamyl-tRNA(Glu) => NADP+ + L-Glutamate 1-semialdehyde + tRNA (Glu)  (cytosol)

15. gamma-glutamylcysteine synthetase, EC 6.3.2.2
   ATP + L-Glutamate + L-Cysteine => ADP + H+ + Phosphate + gamma-L-Glutamyl-L-cysteine  (cytosol)

16. glutathione synthetase, EC 6.3.2.3
   ATP + Glycine + gamma-L-Glutamyl-L-cysteine => ADP + H+ + Phosphate + Reduced glutathione  (cytosol)

17. dihydrofolate synthase, EC 6.3.2.12, 6.3.2.17
   ATP + L-Glutamate + Dihydropteroate => ADP + H+ + Phosphate + 7,8-Dihydrofolate  (cytosol)

18. dihydrofolate reductase, EC 1.5.1.3
   H+ + NADPH + 7,8-Dihydrofolate <=> NADP+ + 5,6,7,8-Tetrahydrofolate  (cytosol)

19. aspartate 1-decarboxylase, EC 4.1.1.11, 4.1.1.15
   H+ + L-Aspartate => CO2 + beta-Alanine  (cytosol)

20. pantothenate synthase, EC 6.3.2.1
   ATP + beta-Alanine + (R)-Pantoate => H+ + Diphosphate + AMP + (R)-Pantothenate  (cytosol)

21. pantothenate kinase, EC 2.7.1.33
   ATP + (R)-Pantothenate => ADP + H+ + D-4'-Phosphopantothenate  (cytosol)

22. dephospho-CoA kinase, EC 2.7.1.24
   ATP + Dephospho-CoA => ADP + H+ + CoA  (cytosol)

23. isochorismate synthase, EC 5.4.4.2
   chorismate <=> Isochorismate  (cytosol)

24. 2-succinyl-6-hydroxy-2,4-cyclohexadiene 1-carboxylate synthase
   Isochorismate + Succinate semialdehyde-thiamin diphosphate anion => Pyruvate + Thiamine diphosphate + 2-Succinyl-6-hydroxy-2,4-cyclohexadiene-1-carboxylate  (cytosol)

25. O-succinylbenzoate-CoA synthase, EC 4.2.1.113
   2-Succinyl-6-hydroxy-2,4-cyclohexadiene-1-carboxylate => H2O + o-Succinylbenzoate  (cytosol)

26. o-succinylbenzoate-CoA ligase, EC 6.2.1.26
   ATP + CoA + o-Succinylbenzoate => Diphosphate + AMP + O-Succinylbenzoyl-CoA  (cytosol)

27. naphthoate synthase, EC 4.1.3.36
   O-Succinylbenzoyl-CoA => CoA + 1,4-Dihydroxy-2-naphthoate  (cytosol)

28. 2-oxoglutarate decarboxylase, EC 4.1.1.71
   H+ + 2-Oxoglutarate + Thiamine diphosphate => CO2 + Succinate semialdehyde-thiamin diphosphate anion  (cytosol)

29. nicotinamide-nucleotide adenylyltransferase, EC 2.7.7.1, 2.7.7.18
   ATP + H+ + NMN => NAD+ + Diphosphate  (cytosol)

30. Biotin synthase, EC 2.8.1.6
   S-Adenosyl-L-methionine + Dethiobiotin + Sulfur => H+ + Biotin + 5'-Deoxyadenosine + L-Methionine  (cytosol)

31. isopentenyl-diphosphate D-isomerase, EC 5.3.3.2
   Isopentenyl diphosphate <=> Dimethylallyl diphosphate  (cytosol)

32. dimethylallyltranstransferase, EC 2.5.1.1
   Dimethylallyl diphosphate + Isopentenyl diphosphate => Diphosphate + Geranyl diphosphate  (cytosol)

33. geranyltranstransferase, EC 2.5.1.10
   Isopentenyl diphosphate + Geranyl diphosphate => Diphosphate + Farnesyl diphosphate  (cytosol)

34. Heme O synthase, EC 2.5.1.-
   H2O + Protoheme + Farnesyl diphosphate => Diphosphate + Heme O  (cytosol)

35. Heme A synthase, EC 1.3
   H2O + Heme O => 4 H+ + Heme A  (cytosol)

36. Adenosyl cobinamide phosphate guanyltransferase, EC 2.7.7.62
   H+ + Adenosyl cobinamide phosphate + GTP => Adenosine-GDP-cobinamide + Diphosphate  (cytosol)

37. Adenosylcobalamin 5'-phosphate synthase, EC 2.7.8.26
   Adenosine-GDP-cobinamide + N1-(alpha-D-ribosyl)-5,6-dimethylbenzimidazole => H+ + Adenosylcobalamin + GMP  (cytosol)

38. NAD nucleosidase, EC 3.2.2.5, 3.2.2.6, 3.5.1.-
   NAD+ + H2O => H+ + ADPribose + Nicotinamide  (cytosol)

39. L-aspartate oxidase, EC 1.4.3.16
   O2 + L-Aspartate => H+ + Hydrogen peroxide + Iminoaspartate  (cytosol)

40. quinolinate synthase, EC 2.5.1.72
   Iminoaspartate + Dihydroxyacetone phosphate => 2 H2O + Phosphate + Quinolinate  (cytosol)

41. nicotinate-nucleotide diphosphorylase (carboxylating), EC 2.4.2.19
   2 H+ + 5-Phospho-alpha-D-ribose 1-diphosphate + Quinolinate => CO2 + Diphosphate + Nicotinate D-ribonucleotide  (cytosol)

42. 5-amino-6-(5-phosphoribosylamino)uracil reductase, EC 1.1.1.193
   H+ + NADPH + 5-Amino-6-(5'-phosphoribosylamino)uracil => NADP+ + 5-Amino-6-(5'-phosphoribitylamino)uracil  (cytosol)

43. pyrimidine phosphatase, EC 3.1.3.-, 3.1.3.104
   H2O + 5-Amino-6-(5'-phosphoribitylamino)uracil => Phosphate + 4-(1-D-Ribitylamino)-5-aminouracil  (cytosol)

44. riboflavin synthase, EC 2.5.1.78, 2.5.1.9
   3,4-dihydroxy-2-butanone 4-phosphate + 4-(1-D-Ribitylamino)-5-aminouracil => 2 H2O + Phosphate + 6,7-Dimethyl-8-(1-D-ribityl)lumazine  (cytosol)

45. riboflavin synthase(b), EC 2.5.1.9
   2 6,7-Dimethyl-8-(1-D-ribityl)lumazine => Riboflavin + 4-(1-D-Ribitylamino)-5-aminouracil  (cytosol)

46. riboflavin kinase, EC 2.7.1.26
   ATP + Riboflavin => ADP + H+ + FMN  (cytosol)

47. FMN adenylyltransferase, EC 2.7.7.2
   ATP + H+ + FMN => Diphosphate + FAD  (cytosol)

48. 3,4-Dihydroxy-2-butanone-4-phosphate synthase, EC 4.1.99.12
   D-Ribulose 5-phosphate => H+ + 3,4-dihydroxy-2-butanone 4-phosphate + Formate  (cytosol)

49. phosphopantothenoylcysteine decarboxylase, EC 4.1.1.36
   H+ + N-((R)-4-Phosphopantothenoyl)-L-cysteine => CO2 + Pantetheine 4'-phosphate  (cytosol)

50. 3-methyl-2-oxobutanoate hydroxymethyltransferase, EC 2.1.2.11
   H2O + 3-Methyl-2-oxobutanoate + 5,10-Methylenetetrahydrofolate => 5,6,7,8-Tetrahydrofolate + 2-Dehydropantoate  (cytosol)

51. 2-dehydropantoate 2-reductase, EC 1.1.1.169
   H+ + NADPH + 2-Dehydropantoate => NADP+ + (R)-Pantoate  (cytosol)

52. porphobilinogen synthase, EC 4.2.1.24
   2 5-Amino-4-oxopentanoate => H+ + 2 H2O + Porphobilinogen  (cytosol)

53. hydroxymethylbilane synthase, EC 2.5.1.61, 4.3.1.8
   H2O + 4 Porphobilinogen => 4 Ammonium + Hydroxymethylbilane  (cytosol)

54. uroporphyrinogen-III synthase, EC 4.2.1.75
   Hydroxymethylbilane => H2O + Uroporphyrinogen III  (cytosol)

55. uroporphyrinogen methyltransferase, EC 2.1.1.107
   2 S-Adenosyl-L-methionine + Uroporphyrinogen III => H+ + 2 S-Adenosyl-L-homocysteine + dihydrosirohydrochlorin  (cytosol)

56. uroporphyrinogen decarboxylase (uroporphyrinogen III), EC 4.1.1.37
   4 H+ + Uroporphyrinogen III => 4 CO2 + Coproporphyrinogen III  (cytosol)

57. coproporphyrinogen oxidase (O2 required), EC 1.3.3.3
   2 H+ + O2 + Coproporphyrinogen III => 2 CO2 + 2 H2O + Protoporphyrinogen IX  (cytosol)

58. protoporphyrinogen oxidase (aerobic), EC 1.3.3.4
   1.5 O2 + Protoporphyrinogen IX => 3 H2O + Protoporphyrin  (cytosol)

59. Ferrochelatase, EC 4.99.1.1
   Fe2+ + Protoporphyrin => 2 H+ + Protoheme  (cytosol)

60. Oxygen Independent coproporphyrinogen-III oxidase, EC 1.3.98.3, 1.3.99.22
   2 S-Adenosyl-L-methionine + Coproporphyrinogen III => 2 CO2 + 2 5'-Deoxyadenosine + 2 L-Methionine + Protoporphyrinogen IX  (cytosol)

61. pyridoxamine 5'-phosphate oxidase, EC 1.4.3.5
   O2 + H2O + Pyridoxamine 5'-phosphate => Ammonium + Hydrogen peroxide + Pyridoxal 5'-phosphate  (cytosol)

62. Octaprenyl-hydroxybenzoate decarboxylase, EC 4.1.1.98
   H+ + 3-Octaprenyl-4-hydroxybenzoate => CO2 + 2-Octaprenylphenol  (cytosol)

63. NAD kinase, EC 2.7.1.23
   ATP + NAD+ => ADP + H+ + NADP+  (cytosol)

64. adenosylcobyric acid synthase (glutamine-hydrolysing), EC 6.3.5.10
   4 ATP + 4 H2O + Adenosyl cobyrinate diamide + 4 L-Glutamine => 4 ADP + 4 H+ + 4 Phosphate + 4 L-Glutamate + Adenosyl cobyrinate hexaamide, Adenosylcobyric acid  (cytosol)

65. GTP cyclohydrolase I, EC 3.5.4.16
   H2O + GTP => H+ + Formate + 2-Amino-4-hydroxy-6-(erythro-1,2,3-trihydroxypropyl)dihydropteridine triphosphate  (cytosol)

66. Dihydroneopterin triphosphate pyrophosphatase, EC 3.6.1.67
   H2O + 2-Amino-4-hydroxy-6-(erythro-1,2,3-trihydroxypropyl)dihydropteridine triphosphate => H+ + Diphosphate + Dihydroneopterin monophosphate  (cytosol)

67. Dihydroneopterin monophosphate dephosphorylase, EC 3.6.1, 3.6.1.-
   H2O + Dihydroneopterin monophosphate => Phosphate + Dihydroneopterin  (cytosol)